EMBL GEMs Timonella senegalensis JC301: Amino Acid Metabolism
Organism: Timonella senegalensis JC301
4 reactions and 4 genes.
The model file names no subsystems; reactions are grouped by the subsystem or pathway that their identifiers have in BiGG, VMH, KEGG or MetaCyc, so a group may be only a fragment of its pathway.

1. L-alanine dehydrogenase (ALAD_L), EC 1.4.1.1
   L-Alanine + H2O + NAD+ => H+ + NADH + Ammonium + Pyruvate  (cytosol)
   Genes: WP_019147684.1

2. Pyridoxal-5-phosphate synthase (PLPS)
   Glyceraldehyde 3-phosphate + L-Glutamine + Alpha-D-Ribose 5-phosphate => L-Glutamate + H+ + 3 H2O + Phosphate + Pyridoxal 5'-phosphate  (cytosol)

3. Ornithine transacetylase (ORNTAC), EC 2.3.1.35
   N2-Acetyl-L-ornithine + L-Glutamate <=> N-Acetyl-L-glutamate + Ornithine  (cytosol)
   Genes: WP_019147331.1 or WP_019148730.1

4. PUTA3, EC 1.2.1.88
   L-Glutamate 5-semialdehyde + H2O + NAD+ => L-Glutamate + 2 H+ + NADH  (cytosol)
   Genes: WP_019149269.1

Genes: WP_019147684.1, WP_019147331.1, WP_019148730.1, WP_019149269.1